Vitamin B6 metabolism in Clostridium butyricum DSM 10702
Subsystem of AGORA 1.03 Clostridium butyricum DSM 10702, a genome-scale metabolic model of Clostridium butyricum DSM 10702. It holds 7 reactions and 6 genes.

- D-Erythrose 4-phosphate + Water + Nicotinamide adenine dinucleotide <-> 4-Phospho-D-erythronate + 2 proton + Nicotinamide adenine dinucleotide - reduced in the cytosol. Erythrose 4-phosphate dehydrogenase (EC 1.2.1.72), encoded by g.31994.CDS.157.
- Glyceraldehyde 3-phosphate + L-glutamine + D-ribulose 5-phosphate(2-) -> L-glutamate(1-) + 3 Water + proton + hydrogenphosphate + Pyridoxal 5-phosphate in the cytosol. Pyridoxine biosynthesis glutamine amidotransferase, encoded by g.31994.CDS.2036 or g.31994.CDS.2091.
- L-glutamate(1-) + 2-Oxo-3-hydroxy-4-phosphobutanoate <-> 2-Oxoglutarate + O-Phospho-4-hydroxy-L-threonine in the cytosol. O-Phospho-4-hydroxy-L-threonine:2-oxoglutarate aminotransferase (EC 2.6.1.52), encoded by g.31994.CDS.788.
- Water + O-Phospho-4-hydroxy-L-threonine -> 4-Hydroxy-L-threonine + hydrogenphosphate in the cytosol. 4-Hydroxy-L-threonine synthase (EC 4.2.3, 4.2.3.1), encoded by g.31994.CDS.1775.
- ATP + Pyridoxamine -> ADP + proton + Pyridoxamine 5-phosphate in the cytosol. Pyridoxamine Kinase (EC 2.7.1.35), encoded by g.31994.CDS.2565.
- ATP + Pyridoxal -> ADP + proton + Pyridoxal 5-phosphate in the cytosol. Pyridoxal Kinase (EC 2.7.1.35), encoded by g.31994.CDS.2565.
- ATP + Pyridoxine -> ADP + proton + Pyridoxine 5-phosphate in the cytosol. Pyridoxine Kinase (EC 2.7.1.35), encoded by g.31994.CDS.2565.

Genes: g.31994.CDS.1775, g.31994.CDS.157, g.31994.CDS.788, g.31994.CDS.2036, g.31994.CDS.2091, g.31994.CDS.2565